One subsystem of reduced_model_S28 (LewisLabUCSD/iCHO3K), a genome-scale metabolic model of an organism or community that the file does not name: 9 reactions and 23 genes.

- h2o + NAD+ + 4-aminobutanal -> 2 H+ + NADH + 4-aminobutanoate in the mitochondrion. Aminobutyraldehyde dehydrogenase (mitochondrial) (EC 1.2.1.-, 1.2.1.19, 1.2.1.3), encoded by Aldh2.
- h2o + acryloyl-coa(4-) -> 3-hydroxypropionyl-coa in the mitochondrion. Propenoyl-CoA hydrolase (m) (EC 4.2.1.116, 4.2.1.17), encoded by Echs1 or (Hadha and Hadhb) or Auh or Ehhadh.
- h2o + 3-hydroxypropionyl-coa -> CoA + H+ + 3-hydroxypropanoate in the mitochondrion. 3-hydroxyisobutyryl-Coenzyme A hydrolase (mitochondrial) (EC 3.1.2.4), encoded by Hibch.
- h2o + o2 + spermidine -> hydrogen peroxide + 4-aminobutanal + 1 3 diaminopropane c3h12n2 in the cytosol. Spermidine:(acceptor) oxidoreductase, encoded by Smox.
- h2o + o2 + 1 3 diaminopropane c3h12n2 -> ammonium + hydrogen peroxide + beta-aminopropion aldehyde in the cytosol. 1,3-Diaminopropane:oxygen oxidoreductase (deaminating), encoded by Aoc3 or LOC100771382 or Aoc2 or LOC100763954.
- h2o + NAD+ + beta-aminopropion aldehyde -> 2 H+ + NADH + beta-alanine in the cytosol. beta-Aminopropion aldehyde:NAD+ oxidoreductase, encoded by LOC100757658 or Aldh7a1 or Aldh9a1 or Aldh1b1 or Aldh1a2 or LOC100761706.
- atp c10h12n5o13p3 + beta-alanine + l-histidine -> H+ + phosphate + adp c10h12n5o10p2 + l-carnosine in the cytosol. carnosine synthase, encoded by Carns1.
- h2o + l-carnosine -> beta-alanine + l-histidine in the cytosol. Nalpha-(beta-alanyl)-L-histidine hydrolase IR, encoded by Cndp1 or Cndp2.
- h2o + NAD+ + 4-aminobutanal -> 2 H+ + NADH + 4-aminobutanoate in the cytosol. Aminobutyraldehyde dehydrogenase (EC 1.2.1.-, 1.2.1.19, 1.2.1.3), encoded by Aldh9a1 or LOC100761706 or LOC100768367 or LOC100768654.

Genes: Aoc3, LOC100771382, Aoc2, LOC100763954, Aldh9a1, LOC100761706, LOC100768367, LOC100768654, Aldh2, LOC100757658, Aldh7a1, Aldh1b1, Aldh1a2, Carns1, Cndp1, Cndp2, Echs1, Hadha, Hadhb, Auh, Ehhadh, Smox, Hibch

Subsystem: BETA-ALANINE METABOLISM